Lysine biosynthesis in an organism or community that the file does not name
Subsystem of C. aerofaciens H1 (complicatedZ/CGP), a genome-scale metabolic model of an organism or community that the file does not name. It holds 10 reactions and 7 genes.
The model file names no subsystems; reactions are grouped by the subsystem or pathway that their identifiers have in BiGG, VMH, KEGG or MetaCyc, so a group may be only a fragment of its pathway.

1. N6-Acetyl-LL-2,6-diaminoheptanedioate amidohydrolase, EC 3.5.1.47
   H2O + N-acetyl-LL-2,6-diaminopimelate <=> Acetate + LL-2,6-Diaminopimelate  (cytosol)
   Genes: AGJKEOFB_01414

2. UDP-N-acetylmuramoyl-L-alanyl-D-glutamate:(L)-meso-2,6-diaminoheptanedioate gamma-ligase (ADP-forming), EC 6.3.2.13
   ATP + meso-2,6-Diaminopimelate + UDP-N-acetylmuramoyl-L-alanyl-D-glutamate => ADP + Phosphate + H+ + UDP-N-acetylmuramoyl-L-alanyl-D-gamma-glutamyl-meso-2-6-diaminopimelate  (cytosol)
   Genes: AGJKEOFB_00526

3. UDP-N-acetylmuramoyl-L-alanyl-D-glutamyl-meso-2,6-diaminoheptanedioate:D-alanyl-D-alanine ligase(ADP-forming), EC 6.3.2.10, 6.3.2.15
   ATP + Ala-Ala + UDP-N-acetylmuramoyl-L-alanyl-D-gamma-glutamyl-meso-2-6-diaminopimelate => ADP + Phosphate + H+ + UDP-N-acetylmuramoyl-L-alanyl-D-glutamyl-6-carboxy-L-lysyl-D-alanyl- D-alanine  (cytosol)
   Genes: AGJKEOFB_01367

4. meso-2,6-diaminoheptanedioate carboxy-lyase (L-lysine-forming), EC 4.1.1.20
   H+ + meso-2,6-Diaminopimelate => CO2 + L-Lysine  (cytosol)
   Genes: AGJKEOFB_01416

5. L-aspartate-4-semialdehyde hydro-lyase [adding pyruvate and cyclizing; (2S,4S)-4-hydroxy-2,3,4,5-tetrahydrodipicolinate-forming], EC 4.3.3.7
   Pyruvate + L-Aspartate4-semialdehyde <=> H2O + H+ + (2S,4S)-4-Hydroxy-2,3,4,5-tetrahydrodipicolinate  (cytosol)
   Genes: AGJKEOFB_01493

6. 2,3,4,5-tetrahydrodipicolinate:NADP+ 4-oxidoreductase
   H2O + NADP + tetrahydrodipicolinate <=> NADPH + H+ + (2S,4S)-4-Hydroxy-2,3,4,5-tetrahydrodipicolinate  (cytosol)
   Genes: AGJKEOFB_01417

7. 2,3,4,5-tetrahydrodipicolinate:NAD+ 4-oxidoreductase, EC 1.17.1.8
   H2O + NAD + tetrahydrodipicolinate <=> NADH + H+ + (2S,4S)-4-Hydroxy-2,3,4,5-tetrahydrodipicolinate  (cytosol)
   Genes: AGJKEOFB_01417

8. rxn03012, EC 3.5.99.-
   L-2-Amino-6-oxopimelate => H2O + H+ + tetrahydrodipicolinate  (cytosol)

9. Acetyl-CoA:L-2,3,4,5-tetrahydrodipicolinate N2-acetyltransferase, EC 2.3.1.89
   H2O + Acetyl-CoA + tetrahydrodipicolinate => CoA + L-2-Acetamido-6-oxopimelate  (cytosol)
   Genes: AGJKEOFB_01418

10. 2,3,4,5-Tetrahydrodipicolinate:NADP+ oxidoreductase, EC 1.3.1.26
   NADP + tetrahydrodipicolinate <=> NADPH + H+ + Dihydrodipicolinate  (cytosol)
   Genes: AGJKEOFB_01417